One subsystem of Lactobacillus acidophilus DSM 20079 = JCM 1132 = NBRC 13951 (Tjmoutinho/Lactobacillus), a genome-scale metabolic model of Lactobacillus acidophilus DSM 20079 = JCM 1132 = NBRC 13951 = CIP 76.13: 16 reactions and 18 genes.
The model file names no subsystems; reactions are grouped by the subsystem or pathway that their identifiers have in BiGG, VMH, KEGG or MetaCyc, so a group may be only a fragment of its pathway.

1. ATP:L-aspartate 4-phosphotransferase, EC 2.7.2.4
   ATP + L-Aspartate <-> ADP + 4-Phospho-L-aspartate  (cytosol)
   Genes: 1423717_._5_._peg_._390 or 1423717_._5_._peg_._743

2. L-Aspartate-4-semialdehyde:NADP+ oxidoreductase (phosphorylating), EC 1.2.1.11
   NADPH + H+ + 4-Phospho-L-aspartate -> NADP + Phosphate + L-Aspartate4-semialdehyde  (cytosol)
   Genes: 1423717_._5_._peg_._397 or 1423717_._5_._peg_._397

3. L-Homoserine:NAD+ oxidoreductase, EC 1.1.1.3
   NAD + L-Homoserine <-> NADH + H+ + L-Aspartate4-semialdehyde  (cytosol)
   Genes: 1423717_._5_._peg_._741 or 1423717_._5_._peg_._741

4. L-Homoserine:NADP+ oxidoreductase, EC 1.1.1.3
   NADP + L-Homoserine <-> NADPH + H+ + L-Aspartate4-semialdehyde  (cytosol)
   Genes: 1423717_._5_._peg_._741 or 1423717_._5_._peg_._741

5. ATP:(R)-glycerate 3-phosphotransferase, EC 2.7.1.31
   ATP + Glycerate <-> ADP + H+ + 3-Phosphoglycerate  (cytosol)
   Genes: 1423717_._5_._peg_._262 or 1423717_._5_._peg_._543

6. D-Glycerate:NADP+ 2-oxidoreductase, EC 1.1.1.79, 1.1.1.81
   NADP + Glycerate <-> NADPH + H+ + Hydroxypyruvate  (cytosol)
   Genes: 1423717_._5_._peg_._478 or 1423717_._5_._peg_._478

7. D-Glycerate:NAD+ 2-oxidoreductase, EC 1.1.1.26, 1.1.1.29, 1.1.1.81
   NAD + Glycerate <-> NADH + H+ + Hydroxypyruvate  (cytosol)
   Genes: 1423717_._5_._peg_._478 or 1423717_._5_._peg_._478 or 1423717_._5_._peg_._478

8. ATP:L-homoserine O-phosphotransferase, EC 2.7.1.39
   ATP + L-Homoserine <-> ADP + H+ + O-Phospho-L-homoserine  (cytosol)
   Genes: 1423717_._5_._peg_._740

9. O-phospho-L-homoserine phosphate-lyase (adding water;L-threonine-forming), EC 4.2.3.1, 4.2.99.2
   H2O + O-Phospho-L-homoserine -> Phosphate + L-Threonine  (cytosol)
   Genes: 1423717_._5_._peg_._742

10. rxn12191, EC 1.1.1.-, 1.1.1.1
   NADP + Choline <-> NADPH + H+ + Betaine aldehyde  (cytosol)
   Genes: 1423717_._5_._peg_._648 or 1423717_._5_._peg_._8

11. choline dehydrogenase, EC 1.1.1.1
   NAD + Choline <-> NADH + H+ + Betaine aldehyde  (cytosol)
   Genes: 1423717_._5_._peg_._648 or 1423717_._5_._peg_._8

12. L-cystathionine cysteine-lyase (deaminating; 2-oxobutanoate-forming), EC 4.4.1.1
   H2O + Cystathionine -> NH3 + L-Cysteine + 2-Oxobutyrate  (cytosol)
   Genes: 1423717_._5_._peg_._624 or 1423717_._5_._peg_._625

13. L-serine hydro-lyase (adding hydrogen sulfide, L-cysteine-forming), EC 4.2.1.22
   L-Serine + H+ + H2S <-> H2O + L-Cysteine  (cytosol)
   Genes: 1423717_._5_._peg_._623

14. L-serine ammonia-lyase, EC 4.2.1.13, 4.3.1.17, 4.3.1.19
   L-Serine -> NH3 + Pyruvate  (cytosol)
   Genes: 1423717_._5_._peg_._1386 and 1423717_._5_._peg_._1387

15. 5,10-Methylenetetrahydrofolate:glycine hydroxymethyltransferase, EC 2.1.2.1
   H2O + Glycine + 5-10-Methylenetetrahydrofolate <-> L-Serine + Tetrahydrofolate  (cytosol)
   Genes: 1423717_._5_._peg_._1169

16. S-aminomethyldihydrolipoylprotein:(6S)-tetrahydrofolate aminomethyltransferase (ammonia-forming), EC 2.1.2.10
   Tetrahydrofolate + S-Aminomethyldihydrolipoylprotein -> NH3 + 5-10-Methylenetetrahydrofolate + Dihydrolipolprotein  (cytosol)
   Genes: 1423717_._5_._peg_._1515

Subsystem: Glycine, serine and threonine metabolism